Methane metabolism in Faecalicatena contorta
Subsystem of 39482.0 (lanl/friendlyNets), a genome-scale metabolic model of Faecalicatena contorta. It holds 5 reactions and 13 genes.
The model file names no subsystems; reactions are grouped by the subsystem or pathway that their identifiers have in BiGG, VMH, KEGG or MetaCyc, so a group may be only a fragment of its pathway.

1. D-arabino-hex-3-ulose-6-phosphate isomerase, EC 5.3.1.27
   D-arabino-6-Phospho-hex-3-ulose <=> D-fructose-6-phosphate  (cytosol)
   Genes: WP_050641906.1 or WP_050641909.1 or WP_070102373.1

2. ATP:D-fructose-6-phosphate 1-phosphotransferase, EC 2.7.1.11
   D-fructose-6-phosphate + ATP => D-fructose-1,6-bisphosphate + ADP + H+  (cytosol)
   Genes: WP_055150025.1 or WP_050641787.1 or WP_050638998.1 or pfkA [WP_025655916.1]

3. D-Fructose-1,6-bisphosphate 1-phosphohydrolase, EC 3.1.3.11
   H2O + D-fructose-1,6-bisphosphate => Phosphate + D-fructose-6-phosphate  (cytosol)
   Genes: WP_050640968.1

4. D-fructose-1,6-bisphosphate D-glyceraldehyde-3-phosphate-lyase (glycerone-phosphate-forming), EC 4.1.2.13
   D-fructose-1,6-bisphosphate <=> Glycerone-phosphate + Glyceraldehyde3-phosphate  (cytosol)
   Genes: WP_055155368.1 or WP_050641875.1 or WP_050639038.1 or WP_050641621.1 or WP_055150354.1

5. S-(hydroxymethyl)glutathione synthase, EC 4.4.1.22
   GSH + Formaldehyde <=> S-(Hydroxymethyl)glutathione  (cytosol)

Genes: WP_055150025.1, WP_050641787.1, WP_050638998.1, pfkA, WP_050640968.1, WP_055155368.1, WP_050641875.1, WP_050639038.1, WP_050641621.1, WP_055150354.1, WP_050641906.1, WP_050641909.1, WP_070102373.1